One subsystem of KBase model GCF_000284295.1, a genome-scale metabolic model of Actinoplanes missouriensis 431: 15 reactions and 31 genes.
The model file names no subsystems; reactions are grouped by the subsystem or pathway that their identifiers have in BiGG, VMH, KEGG or MetaCyc, so a group may be only a fragment of its pathway.

reaction | equation | compartment | EC | gene rule | PMID
L-Aspartic acid:oxygen oxidoreductase (deaminating) | H2O + O2 + L-Aspartate => NH3 + H2O2 + Oxaloacetate | cytosol | 1.4.3.16, 1.4.3.2 | AMIS_RS38370 | -
L-Aspartate:2-oxoglutarate aminotransferase | 2-Oxoglutarate + L-Aspartate <=> L-Glutamate + Oxaloacetate | cytosol | 2.6.1.1 | AMIS_RS26975 and AMIS_RS22440 and AMIS_RS18495 and AMIS_RS26110 and AMIS_RS07815 and AMIS_RS19105 and AMIS_RS16510 and AMIS_RS08440 and AMIS_RS16585 and AMIS_RS17680 | -
L-glutamine:D-fructose-6-phosphate isomerase (deaminating) | L-Glutamine + D-fructose-6-phosphate <=> L-Glutamate + D-Glucosamine phosphate | cytosol | 2.6.1.16 | AMIS_RS35660 and AMIS_RS03360 | -
(S)-1-pyrroline-5-carboxylate:NAD+ oxidoreductase | 2 H2O + NAD + 1-Pyrroline-5-carboxylate <=> NADH + L-Glutamate + H+ | cytosol | 1.5.1.12 | AMIS_RS27585 | -
L-Glutamate:NAD+ oxidoreductase (deaminating) | H2O + NAD + L-Glutamate <=> NADH + NH3 + 2-Oxoglutarate + H+ | cytosol | 1.4.1.2, 1.4.1.3, 1.4.1.4 | AMIS_RS35325 | -
4-Aminobutanoate:2-oxoglutarate aminotransferase | 2-Oxoglutarate + GABA <=> L-Glutamate + 4-Oxobutanoate | cytosol | 2.6.1.19 | AMIS_RS18565 | -
L-Glutamate:ammonia ligase (ADP-forming) | ATP + NH3 + L-Glutamate => ADP + Phosphate + L-Glutamine + H+ | cytosol | 6.3.1.2 | (AMIS_RS06885 and AMIS_RS06810) or AMIS_RS18250 | -
L-aspartate:L-glutamine amido-ligase (AMP-forming) | H2O + ATP + L-Aspartate + L-Glutamine => PPi + AMP + L-Glutamate + 2 H+ + L-Asparagine | cytosol | 6.3.5.4 | AMIS_RS25420 and AMIS_RS32490 | -
L-glutamate 1-carboxy-lyase (4-aminobutanoate-forming) | L-Glutamate + H+ => CO2 + GABA | cytosol | 4.1.1.15 | AMIS_RS22930 | -
L-Glutamate:NADP+ oxidoreductase (transaminating) | NADP + 2 L-Glutamate <=> NADPH + 2-Oxoglutarate + L-Glutamine + H+ | cytosol | 1.4.1.13 | AMIS_RS02770 and AMIS_RS07905 and AMIS_RS07910 | -
L-Glutamine amidohydrolase | H2O + L-Glutamine => NH3 + L-Glutamate | cytosol | 3.5.1.2, 3.5.1.38, 6.3.5.4 | AMIS_RS06805 | -
Succinate-semialdehyde:NAD+ oxidoreductase | H2O + NAD + 4-Oxobutanoate => NADH + Succinate + 2 H+ | cytosol | 1.2.1.16, 1.2.1.24 | AMIS_RS13330 | -
L-Alanine:NAD+ oxidoreductase (deaminating) | H2O + NAD + L-Alanine <=> NADH + NH3 + Pyruvate + H+ | cytosol | 1.4.1.1 | AMIS_RS27150 and AMIS_RS29945 | -
L-Citrulline:L-aspartate ligase (AMP-forming) | ATP + L-Aspartate + Citrulline <=> PPi + AMP + 2 H+ + L-Argininosuccinate | cytosol | 6.3.4.5 | AMIS_RS30285 | -
2-(Nomega-L-arginino)succinate arginine-lyase (fumarate-forming) | L-Argininosuccinate <=> L-Arginine + Fumarate | cytosol | 4.3.2.1 | AMIS_RS30275 | -

Genes: AMIS_RS38370, AMIS_RS25420, AMIS_RS32490, AMIS_RS30275, AMIS_RS35660, AMIS_RS03360, AMIS_RS27585, AMIS_RS35325, AMIS_RS18565, AMIS_RS13330, AMIS_RS06885, AMIS_RS06810, AMIS_RS18250, AMIS_RS06805, AMIS_RS27150, AMIS_RS29945, AMIS_RS26975, AMIS_RS22440, AMIS_RS18495, AMIS_RS26110, AMIS_RS07815, AMIS_RS19105, AMIS_RS16510, AMIS_RS08440, AMIS_RS16585, AMIS_RS17680, AMIS_RS22930, AMIS_RS30285, AMIS_RS02770, AMIS_RS07905, AMIS_RS07910

Subsystem: Alanine, aspartate and glutamate metabolism